A KEGG organism pathway
Organism: Yersinia pestis PBM19 (Prokaryotes > Bacteria > Enterobacteria > Yersinia)
Projected from a reference pathway through KEGG orthologs, so not all of it need apply to this organism.

## Genes
- wecA (CH59_1809): undecaprenyl-phosphate alpha-N-acetylglucosaminyl 1-phosphatetransferase [K02851; EC 2.7.8.33, 2.7.8.35]

The pathway described above: O-Antigen repeat unit biosynthesis - Yersinia pestis PBM19
KEGG pathway ypw00542
Class: Metabolism > Glycan biosynthesis and metabolism

O-antigen is a repetitive glycan polymer synthesized as the most variable part in the lipopolysaccharide (LPS) biosynthesis (map00541). Structural diversity of O-antigen repeat units results from genetic diversity as summarized here for completely sequenced Escherichia coli genomes, many of which are for pathogenic strains.
